pentose phosphate pathway (oxidative branch) I in an organism or community that the file does not name
Subsystem of bin1 (pavan-kumar-s/community_modelling), a genome-scale metabolic model of an organism or community that the file does not name. It holds 6 reactions and 3 genes.

1. D-glucose-6-phosphate:NADP+ 1-oxidoreductase, EC 1.1.1.49
   NADP + D-glucose-6-phosphate <=> H+ + NADPH + 6-phospho-D-glucono-1-5-lactone  (cytosol)
   Genes: NODE_1_430825_432261

2. 6-Phospho-D-glucono-1,5-lactone lactonohydrolase, EC 3.1.1.31
   H2O + 6-phospho-D-glucono-1-5-lactone => H+ + 6-Phospho-D-gluconate  (cytosol)
   Genes: NODE_12_16789_17775

3. 6-Phospho-D-gluconate:NADP+ 2-oxidoreductase (decarboxylating), EC 1.1.1.44
   NADP + 6-Phospho-D-gluconate => CO2 + NADPH + D-Ribulose5-phosphate  (cytosol)
   Genes: NODE_1_297136_298536

4. rxn11040, EC 1.1.1.44
   NAD + 6-Phospho-D-gluconate => CO2 + NADH + D-Ribulose5-phosphate  (cytosol)
   Genes: NODE_1_297136_298536

5. beta-D-Glucose-6-phosphate:NADP+ 1-oxoreductase, EC 1.1.1.49
   NADP + beta-D-Glucose 6-phosphate <=> H+ + NADPH + 6-phospho-D-glucono-1-5-lactone  (cytosol)
   Genes: NODE_1_430825_432261

6. D-glucose-6-phosphate:NADP+ 1-oxidoreductase, EC 1.1.1.49
   NADP + 6-O-phosphonato-alpha-D-glucopyranose <=> H+ + NADPH + 6-phospho-D-glucono-1-5-lactone  (cytosol)
   Genes: NODE_1_430825_432261